Cardiolipin Biosynthesis CL(16:1(9Z)/18:4(6Z,9Z,12Z,15Z)/18:0/22:5(4Z,7Z,10Z,13Z,16Z)) (SMP0641295)

Organism: Rattus norvegicus
Category: Metabolite Pathway / Metabolic
Propagated by homology from S

Summary
Cardiolipin (CL) is an important component of the inner mitochondrial membrane where it constitutes about 20% of the total lipid composition. It is essential for the optimal function of numerous enzymes that are involved in mitochondrial energy metabolism (Wikipedia). Cardiolipin biosynthesis occurs mainly in the mitochondria, but there also exists an alternative synthesis route for CDP-diacylglycerol that takes place in the endoplasmic reticulum. This second route may supplement this pathway. All membrane-localized enzymes are coloured dark green in the image. First, dihydroxyacetone phosphate (or glycerone phosphate) from glycolysis is used by the cytosolic enzyme glycerol-3-phosphate dehydrogenase [NAD(+)] to synthesize sn-glycerol 3-phosphate. Second, the mitochondrial outer membrane enzyme glycerol-3-phosphate acyltransferase esterifies an acyl-group to the sn-1 position of sn-glycerol 3-phosphate to form 1-acyl-sn-glycerol 3-phosphate (lysophosphatidic acid or LPA). Third, the enzyme 1-acyl-sn-glycerol-3-phosphate acyltransferase converts LPA into phosphatidic acid (PA or 1,2-diacyl-sn-glycerol 3-phosphate) by esterifying an acyl-group to the sn-2 position of the glycerol backbone. PA is then transferred to the inner mitochondrial membrane to continue cardiolipin synthesis. Fourth, magnesium-dependent phosphatidate cytidylyltransferase catalyzes the conversion of PA into CDP-diacylglycerol. Fifth, CDP-diacylglycerol--glycerol-3-phosphate 3-phosphatidyltransferase synthesizes phosphatidylglycerophosphate (PGP). Sixth, phosphatidylglycerophosphatase and protein-tyrosine phosphatase dephosphorylates PGP to form phosphatidylglycerol (PG). Last, cardiolipin synthase catalyzes the synthesis of cardiolipin by transferring a phosphatidyl group from a second CDP-diacylglycerol to PG. It requires a divalent metal cation cofactor.

References
PMID 15057822, PMID 22673903, PMID 15489334, PMID 15632090